Pathway: Butanoate metabolism - Acinetobacter baumannii AB031
KEGG pathway abaa00650
Organism: Acinetobacter baumannii AB031 (Prokaryotes > Bacteria > other Gammaproteobacteria > Acinetobacter)
Derived from the reference map by orthology, which does not show that the pathway is active here.
Class: Metabolism > Carbohydrate metabolism

GABA (gamma-Aminobutyrate) shunt (module M00027, partly present):
Step 1: L-Glutamate => 4-Aminobutanoate. Reaction R00261. No gene is listed for this step.
Step 2: 4-Aminobutanoate <=> Succinate semialdehyde. 4-Aminobutanoate + 2-Oxoglutarate <=> Succinate semialdehyde + L-Glutamate (R01648, EC 2.6.1.19). Catalysed by 4-aminobutyrate aminotransferase: IX88_01185.
Step 3: Succinate semialdehyde => Succinate. Succinate semialdehyde + NAD+ + H2O <=> Succinate + NADH + H+ (R00713, EC 1.2.1.16). Catalysed by succinate-semialdehyde dehydrogenase / glutarate-semialdehyde dehydrogenase: gabD (IX88_01180), gabD (IX88_06255). Alternatively: Succinate semialdehyde + NADP+ + H2O <=> Succinate + NADPH + H+ (R00714, EC 1.2.1.16, 1.2.1.79). Catalysed by succinate-semialdehyde dehydrogenase / glutarate-semialdehyde dehydrogenase: gabD.

Ketone body biosynthesis, acetyl-CoA => acetoacetate/3-hydroxybutyrate/acetone (module M00088, partly present):
Step 1: Acetyl-CoA <=> Acetoacetyl-CoA. 2 Acetyl-CoA <=> CoA + Acetoacetyl-CoA (R00238, EC 2.3.1.9). Catalysed by acetyl-CoA C-acetyltransferase: IX88_10600, IX88_12810, IX88_17400, IX88_17445.
Step 2: Acetoacetyl-CoA + Acetyl-CoA => (S)-3-Hydroxy-3-methylglutaryl-CoA. Reaction R01978. No gene is listed for this step.
Step 3: (S)-3-Hydroxy-3-methylglutaryl-CoA => Acetoacetate + Acetyl-CoA. (S)-3-Hydroxy-3-methylglutaryl-CoA <=> Acetyl-CoA + Acetoacetate (R01360, EC 4.1.3.4). Catalysed by hydroxymethylglutaryl-CoA lyase: IX88_08605, IX88_08795.
Step 4: Acetoacetate <=> (R)-3-Hydroxybutanoate. (R)-3-Hydroxybutanoate + NAD+ <=> Acetoacetate + NADH + H+ (R01361, EC 1.1.1.30). Catalysed by 3-hydroxybutyrate dehydrogenase: IX88_10655.
Step 5: From the product of step 3: Acetoacetate => Acetone. Reaction R01366. No gene is listed for this step.

Further reactions:
- Acetoacetate <=> Acetoacetyl-CoA. Succinyl-CoA + Acetoacetate <=> Succinate + Acetoacetyl-CoA (R00410, EC 2.8.3.5). Catalysed by 3-oxoacid CoA-transferase subunit A: IX88_10615; 3-oxoacid CoA-transferase subunit B: IX88_10610.
- Succinate <=> Fumarate. Quinone + Succinate <=> Hydroquinone + Fumarate (R02164, EC 1.3.5.1). Catalysed by succinate dehydrogenase flavoprotein subunit: IX88_16705; succinate dehydrogenase iron-sulfur subunit: sdhB (IX88_16700); succinate dehydrogenase cytochrome b subunit: IX88_16715; succinate dehydrogenase membrane anchor subunit: IX88_16710.
- (R)-Malate <=> Pyruvate. (R)-Malate + NAD+ <=> Pyruvate + CO2 + NADH + H+ (R00215, EC 1.1.1.83). Catalysed by tartrate dehydrogenase/decarboxylase / D-malate dehydrogenase: IX88_06235.
- Pyruvate => (S)-2-Acetolactate. (S)-2-Acetolactate + CO2 <=> 2 Pyruvate (R00226, EC 2.2.1.6). Catalysed by acetolactate synthase I/II/III large subunit: IX88_04910, IX88_06795; acetolactate synthase I/III small subunit: IX88_04915.
- (R)-Acetoin <=> (R,R)-Butane-2,3-diol. (R,R)-Butane-2,3-diol + NAD+ <=> (R)-Acetoin + NADH + H+ (R02946, EC 1.1.1.4). Catalysed by (R,R)-butanediol dehydrogenase / meso-butanediol dehydrogenase / diacetyl reductase: IX88_10480; meso-butanediol dehydrogenase / (S,S)-butanediol dehydrogenase / diacetyl reductase: IX88_10475.
- Diacetyl => (R)-Acetoin. (R)-Acetoin + NAD+ <=> Diacetyl + NADH + H+ (R02855, EC 1.1.1.303). Catalysed by (R,R)-butanediol dehydrogenase / meso-butanediol dehydrogenase / diacetyl reductase: IX88_10480; meso-butanediol dehydrogenase / (S,S)-butanediol dehydrogenase / diacetyl reductase: IX88_10475.
- Diacetyl => (S)-Acetoin. Diacetyl + NADH + H+ <=> (S)-Acetoin + NAD+ (R09078, EC 1.1.1.304). Catalysed by meso-butanediol dehydrogenase / (S,S)-butanediol dehydrogenase / diacetyl reductase: IX88_10475.
- (S)-Acetoin <=> (S,S)-Butane-2,3-diol. (S,S)-Butane-2,3-diol + NAD+ <=> (S)-Acetoin + NADH + H+ (R03707, EC 1.1.1.76). Catalysed by meso-butanediol dehydrogenase / (S,S)-butanediol dehydrogenase / diacetyl reductase: IX88_10475.
- Butanoyl-CoA => Crotonoyl-CoA. Butanoyl-CoA + FAD <=> FADH2 + Crotonoyl-CoA (R01175, EC 1.3.8.1). Catalysed by butyryl-CoA dehydrogenase: IX88_02830.
- Crotonoyl-CoA <=> (S)-3-Hydroxybutanoyl-CoA. (S)-3-Hydroxybutanoyl-CoA <=> Crotonoyl-CoA + H2O (R03026, EC 4.2.1.17). Catalysed by enoyl-CoA hydratase: IX88_02835, IX88_08735; 3-hydroxyacyl-CoA dehydrogenase / enoyl-CoA hydratase / 3-hydroxybutyryl-CoA epimerase: IX88_17450; 3-hydroxyacyl-CoA dehydrogenase / enoyl-CoA hydratase / 3-hydroxybutyryl-CoA epimerase / enoyl-CoA isomerase: fadB (IX88_03830).
- (S)-3-Hydroxybutanoyl-CoA <=> Acetoacetyl-CoA. (S)-3-Hydroxybutanoyl-CoA + NAD+ <=> Acetoacetyl-CoA + NADH + H+ (R01975, EC 1.1.1.35). Catalysed by 3-hydroxyacyl-CoA dehydrogenase / enoyl-CoA hydratase / 3-hydroxybutyryl-CoA epimerase: IX88_17450; 3-hydroxyacyl-CoA dehydrogenase / enoyl-CoA hydratase / 3-hydroxybutyryl-CoA epimerase / enoyl-CoA isomerase: fadB.
- (S)-3-Hydroxybutanoyl-CoA <=> Acetoacetyl-CoA. (S)-3-Hydroxybutanoyl-CoA + NADP+ <=> Acetoacetyl-CoA + NADPH + H+ (R01976, EC 1.1.1.157). Catalysed by 3-hydroxybutyryl-CoA dehydrogenase: IX88_08725.
- (S)-3-Hydroxybutanoyl-CoA <=> (R)-3-Hydroxybutanoyl-CoA (R03276, EC 5.1.2.3). Catalysed by 3-hydroxyacyl-CoA dehydrogenase / enoyl-CoA hydratase / 3-hydroxybutyryl-CoA epimerase: IX88_17450; 3-hydroxyacyl-CoA dehydrogenase / enoyl-CoA hydratase / 3-hydroxybutyryl-CoA epimerase / enoyl-CoA isomerase: fadB.
- (R)-3-Hydroxybutanoyl-CoA <=> Poly-beta-hydroxybutyrate. n (R)-3-Hydroxybutanoyl-CoA <=> Poly-beta-hydroxybutyrate + n CoA (R04254, EC 2.3.1.304). Catalysed by poly[(R)-3-hydroxyalkanoate] polymerase subunit PhaC: IX88_13740.
- Succinyl-CoA <=> Succinate. Succinyl-CoA + Acetate <=> Acetyl-CoA + Succinate (R10343, EC 2.8.3.18). Catalysed by succinyl-CoA:acetate CoA-transferase: IX88_00920.
- meso-2,3-Butanediol <=> (S)-Acetoin. meso-2,3-Butanediol + NAD+ <=> (S)-Acetoin + NADH + H+ (R10504, EC 1.1.1.-). Catalysed by (R,R)-butanediol dehydrogenase / meso-butanediol dehydrogenase / diacetyl reductase: IX88_10480.
- meso-2,3-Butanediol <=> (R)-Acetoin. meso-2,3-Butanediol + NAD+ <=> (R)-Acetoin + NADH + H+ (R10505, EC 1.1.1.-). Catalysed by meso-butanediol dehydrogenase / (S,S)-butanediol dehydrogenase / diacetyl reductase: IX88_10475.
